Glyoxylate and dicarboxylate metabolism in an organism or community that the file does not name
Subsystem of bin_41 (hariszaf/microbetag), a genome-scale metabolic model of an organism or community that the file does not name. It holds 5 reactions and 9 genes.
The model file names no subsystems; reactions are grouped by the subsystem or pathway that their identifiers have in BiGG, VMH, KEGG or MetaCyc, so a group may be only a fragment of its pathway.

1. 2-dehydro-3-deoxy-phosphogluconate aldolase (DDPGA), EC 4.1.3.16, 4.1.3.42
   4 Hydroxy 2 oxoglutarate <-> Glyoxylate + Pyruvate  (cytosol)
   Genes: bin_41_peg_4796

2. Glyoxylate dehydrogenase (GLXO3r), EC 1.2.3.5
   Glyoxylate + H2O + O2 -> Hydrogen peroxide + H+ + Oxalate  (cytosol)
   Genes: bin_41_peg_5666

3. Glycolate oxidase (GLYCTO1), EC 1.1.3.15
   Glycolate + O2 -> Glyoxylate + Hydrogen peroxide  (cytosol)
   Genes: bin_41_peg_1013 or (bin_41_peg_2552 and bin_41_peg_2672) or (bin_41_peg_1013 and bin_41_peg_2552 and bin_41_peg_2672)

4. Glycine oxidase (GLYO1), EC 1.4.3.19, 1.4.3.3
   Glycine + H2O + O2 -> Glyoxylate + Hydrogen peroxide + Ammonium  (cytosol)
   Genes: bin_41_peg_8021

5. (3R)-3-Hydroxybutanoyl-CoA hydro-lyase (HBCHLR), EC 4.2.1.55
   (R)-3-Hydroxybutyryl-CoA <-> Crotonoyl-CoA + H2O  (cytosol)
   Genes: bin_41_peg_3881 or bin_41_peg_4023 or bin_41_peg_7739